P3_E8 (Mvgnu/glyclact): Aromatic Acid Breakdown
Organism: an organism or community that the file does not name
4 reactions and 4 genes.
The model file names no subsystems; reactions are grouped by the subsystem or pathway that their identifiers have in BiGG, VMH, KEGG or MetaCyc, so a group may be only a fragment of its pathway.

1. HPA permease
   3 Hydroxyphenylacetic acid C8H8O3 [periplasm] + H+ [periplasm] -> 3 Hydroxyphenylacetic acid C8H8O3 [cytosol] + H+ [cytosol]
   Genes: PINHENFL_02787

2. HPA monooxygenase, EC 1.14.13.3, 1.14.14.9
   3 Hydroxyphenylacetic acid C8H8O3 + H+ + Nicotinamide adenine dinucleotide - reduced + O2 -> 3-4-Dihydroxyphenylacetate + H2O + Nicotinamide adenine dinucleotide  (cytosol)

3. OPET decarboxylase
   5-Carboxy-2-oxohept-3-enedioate + H+ -> 2-Hydroxyhepta-2-4-dienedioate + CO2  (cytosol)
   Genes: PINHENFL_04446

4. Phenylacetic acid transport via outer membrane porin
   Phenylacetic acid [extracellular space] <-> Phenylacetic acid [periplasm]
   Genes: PINHENFL_01957 or PINHENFL_02591

Genes: PINHENFL_02787, PINHENFL_04446, PINHENFL_01957, PINHENFL_02591